Glutathione metabolism - Brucella suis ZW046
KEGG pathway bsg00480
Organism: Brucella suis ZW046 (Prokaryotes > Bacteria > Alphaproteobacteria > Brucella)
Projected from a reference pathway through KEGG orthologs, so not all of it need apply to this organism.
Class: Metabolism > Metabolism of other amino acids

[Glutathione biosynthesis, glutamate => glutathione (module M00118, complete in this genome)]
1. L-Glutamate => gamma-L-Glutamyl-L-cysteine. ATP + L-Glutamate + L-Cysteine <=> ADP + Orthophosphate + gamma-L-Glutamyl-L-cysteine (R00894, EC 6.3.2.2). Catalysed by glutamate---cysteine ligase: IY72_14770.
2. gamma-L-Glutamyl-L-cysteine => Glutathione. ATP + gamma-L-Glutamyl-L-cysteine + Glycine <=> ADP + Orthophosphate + Glutathione (R00497, EC 6.3.2.3). Catalysed by glutathione synthase: IY72_10495.

[Further reactions]
- 5-Oxoproline => L-Glutamate. ATP + 5-Oxoproline + 2 H2O <=> ADP + Orthophosphate + L-Glutamate (R00251, EC 3.5.2.9). Catalysed by 5-oxoprolinase (ATP-hydrolysing): IY72_13980.
- NADPH + Glutathione disulfide => NADP+ + Glutathione. 2 Glutathione + NADP+ <=> Glutathione disulfide + NADPH + H+ (R00115, EC 1.8.1.7). Catalysed by glutathione reductase (NADPH): IY72_04765.
- Cys-Gly => Glycine + L-Cysteine. Cys-Gly + H2O <=> L-Cysteine + Glycine (R00899, EC 3.4.11.1, 3.4.11.2). Catalysed by leucyl aminopeptidase: IY72_10720, IY72_03205; aminopeptidase N: pepN (IY72_02880).
- RX + Glutathione => R-S-Glutathione. RX + Glutathione <=> Halide + R-S-Glutathione (R03522, EC 2.5.1.18). Catalysed by glutathione S-transferase: IY72_03270, IY72_15955, IY72_07085, IY72_16150, IY72_04460.
- R-S-Cysteinylglycine => S-Substituted L-cysteine + Glycine. R-S-Cysteinylglycine + H2O <=> S-Substituted L-cysteine + Glycine (R04951, EC 3.4.11.1, 3.4.11.2). Catalysed by leucyl aminopeptidase: IY72_10720, IY72_03205; aminopeptidase N: pepN.
- Glutathione <=> Cys-Gly + 5-Oxoproline (R11861, EC 4.3.2.7). Catalysed by glutathione-specific gamma-glutamylcyclotransferase: IY72_09500.
- Glutathione => Glutathione disulfide. 2 Glutathione + ROOH <=> Glutathione disulfide + H2O + ROH (R12578, EC 1.11.1.27). Catalysed by glutaredoxin/glutathione-dependent peroxiredoxin: IY72_02165.
- NADP+ => NADPH. Isocitrate + NADP+ <=> 2-Oxoglutarate + CO2 + NADPH + H+ (R00267, EC 1.1.1.42). Catalysed by isocitrate dehydrogenase: IY72_05685.
- NADP+ => NADPH. 6-Phospho-D-gluconate + NADP+ <=> D-Ribulose 5-phosphate + CO2 + NADPH + H+ (R01528, EC 1.1.1.44). Catalysed by 6-phosphogluconate dehydrogenase: IY72_11185.
- NADP+ => NADPH. beta-D-Glucose 6-phosphate + NADP+ <=> D-Glucono-1,5-lactone 6-phosphate + NADPH + H+ (R02736, EC 1.1.1.363, 1.1.1.49). Catalysed by glucose-6-phosphate 1-dehydrogenase: IY72_14850.
- L-Ornithine => Putrescine. L-Ornithine <=> Putrescine + CO2 (R00670, EC 4.1.1.17). Catalysed by ornithine decarboxylase: IY72_11140.

[Modules complete in this genome]
- Glutathione biosynthesis, glutamate => glutathione (M00118)
